Citrate cycle (TCA cycle) in an organism or community that the file does not name
Subsystem of CR_GAPFILLED (AmDeep/Metabolic-Modelling-Project), a genome-scale metabolic model of an organism or community that the file does not name. It holds 16 reactions and 4 genes.
The model file names no subsystems; reactions are grouped by the subsystem or pathway that their identifiers have in BiGG, VMH, KEGG or MetaCyc, so a group may be only a fragment of its pathway.

1. (S)-malate:NAD+ oxidoreductase, EC 1.1.1.299, 1.1.1.37
   NAD + L-Malate <=> NADH + Oxaloacetate + H+  (cytosol)
   Genes: CHLREDRAFT_60444 and CHLREDRAFT_137163 and CHLREDRAFT_126023
   Rhea 21435; KEGG R00342; MetaNetX MNXR101439

2. acetyl-CoA:oxaloacetate C-acetyltransferase [(pro-S)-carboxymethyl-forming, ADP-phosphorylating], EC 2.3.3.8
   ATP + CoA + Citrate <=> ADP + Phosphate + Acetyl-CoA + Oxaloacetate  (cytosol)
   Rhea 21163, 21162; KEGG R00352; MetaNetX MNXR95268

3. (S)-malate:NAD+ oxidoreductase, EC 1.1.1.299, 1.1.1.37
   NAD + L-Malate <=> NADH + Oxaloacetate + H+  (d0)
   Genes: CHLREDRAFT_60444 and CHLREDRAFT_137163 and CHLREDRAFT_126023
   Rhea 21435; KEGG R00342; MetaNetX MNXR101439

4. (S)-malate:NAD+ oxidoreductase, EC 1.1.1.299, 1.1.1.37
   NAD + L-Malate <=> NADH + Oxaloacetate + H+  (m0)
   Genes: CHLREDRAFT_60444 and CHLREDRAFT_137163 and CHLREDRAFT_126023
   Rhea 21435; KEGG R00342; MetaNetX MNXR101439

5. citrate condensing enzyme_m0, EC 4.1.3.7, 2.3.3.16, 2.3.3.3, 2.3.3.1
   H2O + Acetyl-CoA + Oxaloacetate => CoA + H+ + Citrate  (m0)
   Rhea 16846, 16848; KEGG R00351; MetaNetX MNXR96920

6. citrate hydro-lyase (cis-aconitate-forming)_m0, EC 4.2.1.3, 4.2.1.4
   Citrate <=> H2O + cis-Aconitate  (m0)
   Genes: CHLREDRAFT_129025
   Rhea 10231; KEGG R01325; MetaNetX MNXR95386

7. isocitrate hydro-lyase (cis-aconitate-forming)_m0, EC 4.2.1.3
   D-threo-Isocitric acid <=> H2O + cis-Aconitate  (m0)
   Genes: CHLREDRAFT_129025
   KEGG R01900; MetaNetX MNXR115664

8. (S)-malate:NAD+ oxidoreductase, EC 1.1.1.299, 1.1.1.37
   NAD + L-Malate <=> NADH + Oxaloacetate + H+  (compartment x0)
   Genes: CHLREDRAFT_60444 and CHLREDRAFT_137163 and CHLREDRAFT_126023
   Rhea 21435; KEGG R00342; MetaNetX MNXR101439

9. citrate condensing enzyme_x0, EC 4.1.3.7, 2.3.3.16, 2.3.3.3, 2.3.3.1
   H2O + Acetyl-CoA + Oxaloacetate => CoA + H+ + Citrate  (compartment x0)
   Rhea 16846, 16848; KEGG R00351; MetaNetX MNXR96920

10. Succinate:CoA ligase (ADP-forming), EC 6.2.1.5
   ATP + CoA + Succinate <=> ADP + Phosphate + Succinyl-CoA  (m0)
   Rhea 17664; KEGG R00405; MetaNetX MNXR104635

11. (S)-malate hydro-lyase (fumarate-forming)_m0, EC 4.2.1.2
   L-Malate <=> H2O + Fumarate  (m0)
   Rhea 12463; KEGG R01082; MetaNetX MNXR99705

12. citrate hydro-lyase (cis-aconitate-forming), EC 4.2.1.3, 4.2.1.4
   Citrate <=> H2O + cis-Aconitate  (cytosol)
   Genes: CHLREDRAFT_129025
   Rhea 10231; KEGG R01325; MetaNetX MNXR95386

13. isocitrate hydro-lyase (cis-aconitate-forming), EC 4.2.1.3
   D-threo-Isocitric acid <=> H2O + cis-Aconitate  (cytosol)
   Genes: CHLREDRAFT_129025
   KEGG R01900; MetaNetX MNXR115664

14. citrate hydro-lyase (cis-aconitate-forming)_d0, EC 4.2.1.3, 4.2.1.4
   Citrate <=> H2O + cis-Aconitate  (d0)
   Genes: CHLREDRAFT_129025
   Rhea 10231; KEGG R01325; MetaNetX MNXR95386

15. isocitrate hydro-lyase (cis-aconitate-forming)_d0, EC 4.2.1.3
   D-threo-Isocitric acid <=> H2O + cis-Aconitate  (d0)
   Genes: CHLREDRAFT_129025
   KEGG R01900; MetaNetX MNXR115664

16. Isocitrate:NAD+ oxidoreductase (decarboxylating)_m0, EC 1.1.1.286, 1.1.1.41
   NAD + D-threo-Isocitric acid => NADH + CO2 + 2-Oxoglutarate  (m0)
   KEGG R00709; MetaNetX MNXR115984

Genes: CHLREDRAFT_60444, CHLREDRAFT_137163, CHLREDRAFT_126023, CHLREDRAFT_129025